Cardiolipin Biosynthesis CL(14:0/18:1(9Z)/20:3(8Z,11Z,14Z)/20:4(5Z,8Z,11Z,14Z)) (SMP0083126, PW084144)

Organism: Caenorhabditis elegans
Category: Metabolic

Summary
Cardiolipin (CL) is an important component of the inner mitochondrial membrane where it constitutes about 20% of the total lipid composition. It is essential for the optimal function of numerous enzymes that are involved in mitochondrial energy metabolism (Wikipedia). Cardiolipin biosynthesis occurs mainly in the mitochondria, but there also exists an alternative synthesis route for CDP-diacylglycerol that takes place in the endoplasmic reticulum. This second route may supplement this pathway. All membrane-localized enzymes are coloured dark green in the image. First, dihydroxyacetone phosphate (or glycerone phosphate) from glycolysis is used by the cytosolic enzyme glycerol-3-phosphate dehydrogenase [NAD(+)] to synthesize sn-glycerol 3-phosphate. Second, the mitochondrial outer membrane enzyme glycerol-3-phosphate acyltransferase esterifies an acyl-group to the sn-1 position of sn-glycerol 3-phosphate to form 1-acyl-sn-glycerol 3-phosphate (lysophosphatidic acid or LPA). Third, the enzyme 1-acyl-sn-glycerol-3-phosphate acyltransferase converts LPA into phosphatidic acid (PA or 1,2-diacyl-sn-glycerol 3-phosphate) by esterifying an acyl-group to the sn-2 position of the glycerol backbone. PA is then transferred to the inner mitochondrial membrane to continue cardiolipin synthesis. Fourth, magnesium-dependent phosphatidate cytidylyltransferase catalyzes the conversion of PA into CDP-diacylglycerol. Fifth, CDP-diacylglycerol--glycerol-3-phosphate 3-phosphatidyltransferase synthesizes phosphatidylglycerophosphate (PGP). Sixth, phosphatidylglycerophosphatase and protein-tyrosine phosphatase dephosphorylates PGP to form phosphatidylglycerol (PG). Last, cardiolipin synthase catalyzes the synthesis of cardiolipin by transferring a phosphatidyl group from a second CDP-diacylglycerol to PG.

Reactions
1. NADH + Dihydroxyacetone phosphate + Hydrogen Ion => NAD + Glycerol 3-phosphate; catalysed by Glycerol-3-phosphate dehydrogenase [NAD(+)], cytoplasmic (gpdh-2)
2. Tetradecanoyl-CoA + Glycerol 3-phosphate => Coenzyme A + LPA(14:0/0:0); catalysed by Probable glycerol-3-phosphate acyltransferase, mitochondrial (acl-6)
3. Oleoyl-CoA + LPA(14:0/0:0) => Coenzyme A + PA(14:0/18:1(9Z)); catalysed by Putative 1-acyl-sn-glycerol-3-phosphate acyltransferase acl-1 (acl-1)
4. Transport: PA(14:0/18:1(9Z)) [Mitochondrial Outer Membrane] => PA(14:0/18:1(9Z)) [Mitochondrial Inner Membrane]
5. Cytidine triphosphate + PA(14:0/18:1(9Z)) => CDP-DG(14:0/18:1(9Z)) + Pyrophosphate; catalysed by Phosphatidate cytidylyltransferase (cdgs-1); EC 2.7.7.41
6. CDP-DG(14:0/18:1(9Z)) + Glycerol 3-phosphate => Cytidine monophosphate + PGP(14:0/18:1(9Z)); catalysed by CDP-diacylglycerol--glycerol-3-phosphate 3-phosphatidyltransferase (pgs-1); EC 2.7.8.5
7. Water + PGP(14:0/18:1(9Z)) => PG(14:0/18:1(9Z)) + Phosphate; catalysed by Uncharacterized protein (F13D11.3)
8. PG(14:0/18:1(9Z)) + CDP-DG(20:3(8Z,11Z,14Z)/20:4(5Z,8Z,11Z,14Z)) => Cytidine monophosphate + CL(14:0/18:1(9Z)/20:3(8Z,11Z,14Z)/20:4(5Z,8Z,11Z,14Z)); catalysed by Probable cardiolipin synthase (CMP-forming) (crls-1)

Linked pathways
Glycolysis via Dihydroxyacetone phosphate

Proteins
Probable glycerol-3-phosphate dehydrogenase 2 (gpdh-2, P34517); Probable cardiolipin synthase (CMP-forming) (crls-1, O01916); Uncharacterized protein (F13D11.3, Q19388); CDP-diacylglycerol--glycerol-3-phosphate 3-phosphatidyltransferase (pgs-1, Q9BL79); Phosphatidate cytidylyltransferase (cdgs-1, P53439); Putative 1-acyl-sn-glycerol-3-phosphate acyltransferase acl-1 (acl-1, Q93841); Probable glycerol-3-phosphate acyltransferase, mitochondrial (acl-6, Q22949)

Metabolites
CDP-DG(14:0/18:1(9Z)); CDP-DG(20:3(8Z,11Z,14Z)/20:4(5Z,8Z,11Z,14Z)); CL(14:0/18:1(9Z)/20:3(8Z,11Z,14Z)/20:4(5Z,8Z,11Z,14Z)); Coenzyme A; Cytidine monophosphate; Cytidine triphosphate; Dihydroxyacetone phosphate; Glycerol 3-phosphate; Hydrogen Ion; LPA(14:0/0:0); NAD; NADH; Oleoyl-CoA; PA(14:0/18:1(9Z)); PG(14:0/18:1(9Z)); PGP(14:0/18:1(9Z)); Phosphate; Pyrophosphate; Tetradecanoyl-CoA; Water